Benzoate Metabolism in an organism or community that the file does not name
Subsystem of target_model_Cluster23_nrps_ladderane (kaist-sbml/gem), a genome-scale metabolic model of an organism or community that the file does not name. It holds 4 reactions and 5 genes.

reaction | equation | compartment | EC | gene rule | PMID
4-carboxymuconolactone decarboxylase | H+ + 4-Carboxymuconolactone → 5-Oxo-4,5-dihydrofuran-2-acetate + CO2 | cytoplasm | - | SVEN_RS30480 | -
3-oxoadipate enol-lactone hydrolase | 5-Oxo-4,5-dihydrofuran-2-acetate + H2O → H+ + 3-Oxoadipate | cytoplasm | 3.1.1.24 | SVEN_RS30480 | -
3-oxoadipate CoA-transferase | 3-Oxoadipate + Succinyl-CoA → Succinate + 3-Oxoadipyl-CoA | cytoplasm | 2.8.3.6 | SCO6702 and SCO6703 | -
protocatechuate 3,4-dioxygenase | O2 + 3,4-Dihydroxybenzoate → 2 H+ + cis,cis-Butadiene-1,2,4-tricarboxylate | cytoplasm | 1.13.11.3 | SCO6699 and SCO6700 | -

Genes: SCO6702, SCO6703, SVEN_RS30480, SCO6699, SCO6700